Model Exported from COBRA Toolbox (h-escoffier/MetabolicMediaLibrary): Exchange/demand reaction (part 1 of 5)
Organism: Homo sapiens
1972 reactions and 40 genes.

1. Protein Degradation (r1334)
   304 H2O + Albumin + 304 ATP -> 304 Orthophosphate + 63 L-Alanine + 62 L-Glutamate + 13 Glycine + 24 L-Proline + 9 L-Isoleucine + 304 ADP + 29 L-Threonine + 27 L-Arginine + 17 L-Asparagine + 36 L-Aspartate + 35 L-Cysteine + 20 L-Glutamine + 16 L-Histidine + 64 L-Leucine + 60 L-Lysine + 7 L-Methionine + 35 L-Phenylalanine + 28 L-Serine + 2 L-Tryptophan + 19 L-Tyrosine + 43 L-Valine  (lysosome)
   Evidence: PMID 17466261

2. Protein Degradation (r1336)
   211 H2O + Antichymotrypsin + 211 ATP -> 211 Orthophosphate + 34 L-Alanine + 29 L-Glutamate + 16 Glycine + 16 L-Proline + 20 L-Isoleucine + 211 ADP + 29 L-Threonine + 16 L-Arginine + 19 L-Asparagine + 25 L-Aspartate + 3 L-Cysteine + 17 L-Glutamine + 9 L-Histidine + 59 L-Leucine + 26 L-Lysine + 14 L-Methionine + 25 L-Phenylalanine + 30 L-Serine + 3 L-Tryptophan + 9 L-Tyrosine + 24 L-Valine  (lysosome)
   Evidence: PMID 17466261

3. Protein Degradation (r1338)
   209 H2O + Antitrypsin + 209 ATP -> 209 Orthophosphate + 26 L-Alanine + 32 L-Glutamate + 24 Glycine + 19 L-Proline + 20 L-Isoleucine + 209 ADP + 30 L-Threonine + 7 L-Arginine + 19 L-Asparagine + 24 L-Aspartate + 3 L-Cysteine + 18 L-Glutamine + 13 L-Histidine + 51 L-Leucine + 34 L-Lysine + 10 L-Methionine + 27 L-Phenylalanine + 25 L-Serine + 3 L-Tryptophan + 6 L-Tyrosine + 27 L-Valine  (lysosome)
   Evidence: PMID 17466261

4. Protein Degradation (r1349)
   1337 H2O + 1337 ATP + Fibrinogen -> 1337 Orthophosphate + 134 L-Alanine + 186 L-Glutamate + 262 Glycine + 114 L-Proline + 104 L-Isoleucine + 1337 ADP + 182 L-Threonine + 134 L-Arginine + 138 L-Asparagine + 176 L-Aspartate + 48 L-Cysteine + 110 L-Glutamine + 62 L-Histidine + 166 L-Leucine + 154 L-Lysine + 48 L-Methionine + 98 L-Phenylalanine + 278 L-Serine + 60 L-Tryptophan + 98 L-Tyrosine + 122 L-Valine  (lysosome)
   Evidence: PMID 17466261

5. Protein Degradation (r1351)
   203 H2O + 203 ATP + Haptoglobin -> 203 Orthophosphate + 30 L-Alanine + 25 L-Glutamate + 31 Glycine + 21 L-Proline + 18 L-Isoleucine + 203 ADP + 22 L-Threonine + 9 L-Arginine + 21 L-Asparagine + 25 L-Aspartate + 12 L-Cysteine + 17 L-Glutamine + 13 L-Histidine + 31 L-Leucine + 35 L-Lysine + 5 L-Methionine + 8 L-Phenylalanine + 18 L-Serine + 8 L-Tryptophan + 21 L-Tyrosine + 36 L-Valine  (lysosome)
   Evidence: PMID 17466261

6. Protein Degradation (r1353)
   405 H2O + 405 ATP + Plasminogen -> 405 Orthophosphate + 37 L-Alanine + 56 L-Glutamate + 62 Glycine + 69 L-Proline + 22 L-Isoleucine + 405 ADP + 61 L-Threonine + 42 L-Arginine + 40 L-Asparagine + 36 L-Aspartate + 48 L-Cysteine + 31 L-Glutamine + 24 L-Histidine + 48 L-Leucine + 49 L-Lysine + 11 L-Methionine + 21 L-Phenylalanine + 56 L-Serine + 19 L-Tryptophan + 30 L-Tyrosine + 48 L-Valine  (lysosome)
   Evidence: PMID 17466261

7. Protein Degradation (r1355)
   311 H2O + 311 ATP + Prothrombin -> 311 Orthophosphate + 42 L-Alanine + 51 L-Glutamate + 49 Glycine + 33 L-Proline + 22 L-Isoleucine + 311 ADP + 36 L-Threonine + 44 L-Arginine + 25 L-Asparagine + 35 L-Aspartate + 26 L-Cysteine + 26 L-Glutamine + 13 L-Histidine + 51 L-Leucine + 29 L-Lysine + 9 L-Methionine + 21 L-Phenylalanine + 38 L-Serine + 14 L-Tryptophan + 21 L-Tyrosine + 37 L-Valine  (lysosome)
   Evidence: PMID 17466261

8. Protein Degradation (r1357)
   349 H2O + 349 ATP + Apotransferin -> 349 Orthophosphate + 61 L-Alanine + 42 L-Glutamate + 52 Glycine + 32 L-Proline + 15 L-Isoleucine + 349 ADP + 30 L-Threonine + 27 L-Arginine + 34 L-Asparagine + 45 L-Aspartate + 40 L-Cysteine + 17 L-Glutamine + 19 L-Histidine + 65 L-Leucine + 58 L-Lysine + 10 L-Methionine + 28 L-Phenylalanine + 41 L-Serine + 8 L-Tryptophan + 26 L-Tyrosine + 48 L-Valine  (lysosome)
   Evidence: PMID 17466261

9. Transport of Myo-Inositol 1-Phosphate, Proton Symport (MI1Pt)
   H+ [extracellular] + 1D-Myo-Inositol 1-Phosphate [extracellular] <-> H+ [cytoplasm] + 1D-Myo-Inositol 1-Phosphate [cytoplasm]
   Evidence: PMID 8145081
   Note: These results demonstrate the inhibitory influence of IP3-IP6 on the uptake and transport of Fe and Zn and suport the usefulnes of the Caco-2 human cel line as an apropriate model for evaluating the efects of specifc dietary factors on trace metal bioavailabilty.

10. Demand for ATP, Cytosolic (DM_atp_c_)
   H2O + ATP -> H+ + ADP + Orthophosphate  (cytoplasm)

11. Alkaline Ceramidase 1 (Acer1) Or Alkaline Ceramidase 3 (Acer3) (ACER12r)
   H2O + Dihydroceramide -> Sphinganine + R Total  (endoplasmic_reticulum)
   Genes: ACER1 or ACER3

12. Alkaline Ceramidase 2 (Acer2) Or Alkaline Ceramidase 3 (Acer3) (ACER21g)
   H2O + N-Acylsphingosine -> R Total + Sphingosine  (Golgi)
   Genes: ACER2 or ACER3

13. Acylglycerol Lipase (HMR_0010), EC 3.1.1.23
   H2O + 1-Acylglycerol-VLDL-Pool -> Glycerol + Fatty-Acid-Ld-Tg1-Pool  (cytoplasm)
   Genes: MGLL or ABHD12 or ABHD6

14. HMR_0685, EC 3.1.3.4
   Fatty-Acid-Ld-Tg1-Pool -> 0.0001 Adrenic Acid + 0.0024 Arachidonate + 0.0001 Arachidic Acid + 0.0017 Docosapentaenoic Acid + 0.0005 Cervonic Acid, C22:6 N-3 + 0.0001 (4Z,7Z,10Z,13Z,16Z)-Docosa-4,7,10,13,16-Pentaenoic Acid + 0.0013 Dihomo-Gamma-Linolenate + 0.0001 Omega-3-Arachidonic Acid + 0.0001 (9E)-Octadecenoic Acid + 0.0001 Dodecanoic Acid + 0.0096 Tetradecanoic Acid + 0.0001 9E-Tetradecenoic Acid (N-C14:1) + 0.64 Hexadecanoate (N-C16:0) + 0.0286 Hexadecenoate (N-C16:1) + 0.082 Octadecanoate (N-C18:0) + 0.122 Octadecenoate (N-C18:1) + 0.0741 Linoleate + 0.0001 Linoelaidic Acid (All Trans C18:2) + 0.0001 Pentadecanoic Acid + 0.0001 Margaric Acid + 0.0208 Vaccenic Acid + 0.0048 Gamma-Linolenate + 0.0037 Alpha-Linolenate + 0.0028 Stearidonic Acid C18:4, N-3 + 0.0013 Timnodonic Acid C20:5, N-3 + 0.0001 Lignocerate + 0.0001 Nervonic Acid + 0.0001 9Z,12Z,15Z,18Z-Tetracosatetraenoic Acid + 0.0001 6Z,9Z,12Z,15Z,18Z-Tetracosapentaenoic Acid + 0.0001 9Z,12Z,15Z,18Z,21Z-Tetracosapentaenoic Acid + 0.0001 6Z,9Z,12Z,15Z,18Z,21Z-Tetracosahexaenoic Acid + 0.0001 Cerotic Acid + 0.0001 Docosanoic Acid + 0.0001 11-Cis-Eicosenoate + 0.0001 13-Docosenoate + 0.0001 Tridecanoic Acid + 0.0001 7Z-Tetradecenoic Acid + 0.0001 5Z-Tetradecenoic Acid + 0.0001 7Z-Hexadecenoic Acid + 0.0001 10Z-Heptadecenoic Acid + 0.0001 9Z-Heptadecenoic Acid + 0.0001 13Z-Octadecenoic Acid + 0.0001 7Z-Octadecenoic Acid + 0.0001 Nonadecanoic Acid + 0.0001 13Z-Eicosenoic Acid + 0.0001 9Z-Eicosenoic Acid + 0.0001 8Z,11Z-Eicosadienoic Acid + 0.0001 5Z,8Z,11Z-Eicosatrienoic Acid + 0.0001 Heneicosanoic Acid + 0.0001 11Z-Docosenoic Acid + 0.0001 Tricosanoic Acid + 0.0001 17Z-Hexacosenoic Acid + 0.0001 11Z,14Z,17Z-Eicosatrienoic Acid + 0.0001 13Z,16Z,19Z-Docosatrienoic Acid + 0.0001 10Z,13Z,16Z,19Z-Docosatetraenoic Acid + 0.0001 12Z,15Z,18Z,21Z-Tetracosatetraenoic Acid + 0.0001 11Z,14Z-Eicosadienoic Acid + 0.0001 13Z,16Z-Docosadienoic Acid + 0.0001 10Z,13Z,16Z-Docosatriynoic Acid  (cytoplasm)
   Evidence: PMID 16137923

15. HMR_0688, EC 3.1.6.8
   Fatty-Acid-Ld-Pc-Pool <-> 0.0011 Adrenic Acid + 0.0709 Arachidonate + 0.0005 Arachidic Acid + 0.0056 Docosapentaenoic Acid + 0.0252 Cervonic Acid, C22:6 N-3 + 0.0039 (4Z,7Z,10Z,13Z,16Z)-Docosa-4,7,10,13,16-Pentaenoic Acid + 0.0228 Dihomo-Gamma-Linolenate + 0.0178 Omega-3-Arachidonic Acid + 0.0005 (9E)-Octadecenoic Acid + 0.0005 Dodecanoic Acid + 0.0054 Tetradecanoic Acid + 0.0005 9E-Tetradecenoic Acid (N-C14:1) + 0.2781 Hexadecanoate (N-C16:0) + 0.0105 Hexadecenoate (N-C16:1) + 0.1271 Octadecanoate (N-C18:0) + 0.1143 Octadecenoate (N-C18:1) + 0.2479 Linoleate + 0.0005 Linoelaidic Acid (All Trans C18:2) + 0.0005 Pentadecanoic Acid + 0.0005 Margaric Acid + 0.0271 Vaccenic Acid + 0.0036 Gamma-Linolenate + 0.0047 Alpha-Linolenate + 0.0026 Stearidonic Acid C18:4, N-3 + 0.0109 Timnodonic Acid C20:5, N-3 + 0.0005 Lignocerate + 0.0005 Nervonic Acid + 0.0005 9Z,12Z,15Z,18Z-Tetracosatetraenoic Acid + 0.0005 6Z,9Z,12Z,15Z,18Z-Tetracosapentaenoic Acid + 0.0005 9Z,12Z,15Z,18Z,21Z-Tetracosapentaenoic Acid + 0.0005 6Z,9Z,12Z,15Z,18Z,21Z-Tetracosahexaenoic Acid + 0.0005 Cerotic Acid + 0.0005 Docosanoic Acid + 0.0005 11-Cis-Eicosenoate + 0.0005 13-Docosenoate + 0.0005 Tridecanoic Acid + 0.0005 7Z-Tetradecenoic Acid + 0.0005 5Z-Tetradecenoic Acid + 0.0005 7Z-Hexadecenoic Acid + 0.0005 10Z-Heptadecenoic Acid + 0.0005 9Z-Heptadecenoic Acid + 0.0005 13Z-Octadecenoic Acid + 0.0005 7Z-Octadecenoic Acid + 0.0005 Nonadecanoic Acid + 0.0005 13Z-Eicosenoic Acid + 0.0005 9Z-Eicosenoic Acid + 0.0005 8Z,11Z-Eicosadienoic Acid + 0.0005 5Z,8Z,11Z-Eicosatrienoic Acid + 0.0005 Heneicosanoic Acid + 0.0005 11Z-Docosenoic Acid + 0.0005 Tricosanoic Acid + 0.0005 17Z-Hexacosenoic Acid + 0.0005 11Z,14Z,17Z-Eicosatrienoic Acid + 0.0005 13Z,16Z,19Z-Docosatrienoic Acid + 0.0005 10Z,13Z,16Z,19Z-Docosatetraenoic Acid + 0.0005 12Z,15Z,18Z,21Z-Tetracosatetraenoic Acid + 0.0005 11Z,14Z-Eicosadienoic Acid + 0.0005 13Z,16Z-Docosadienoic Acid + 0.0005 10Z,13Z,16Z-Docosatriynoic Acid  (cytoplasm)
   Evidence: PMID 16137923

16. HMR_0692, EC 3.1.4.12
   Fatty-Acid-Ld-Sm-Pool <-> 0.002 Adrenic Acid + 0.0136 Arachidonate + 0.002 Arachidic Acid + 0.002 Docosapentaenoic Acid + 0.003 Cervonic Acid, C22:6 N-3 + 0.002 (4Z,7Z,10Z,13Z,16Z)-Docosa-4,7,10,13,16-Pentaenoic Acid + 0.002 Dihomo-Gamma-Linolenate + 0.002 Omega-3-Arachidonic Acid + 0.002 (9E)-Octadecenoic Acid + 0.002 Dodecanoic Acid + 0.011 Tetradecanoic Acid + 0.002 9E-Tetradecenoic Acid (N-C14:1) + 0.557 Hexadecanoate (N-C16:0) + 0.0358 Hexadecenoate (N-C16:1) + 0.138 Octadecanoate (N-C18:0) + 0.061 Octadecenoate (N-C18:1) + 0.025 Linoleate + 0.002 Linoelaidic Acid (All Trans C18:2) + 0.002 Pentadecanoic Acid + 0.002 Margaric Acid + 0.0453 Vaccenic Acid + 0.002 Gamma-Linolenate + 0.0075 Alpha-Linolenate + 0.002 Stearidonic Acid C18:4, N-3 + 0.0068 Timnodonic Acid C20:5, N-3 + 0.002 Lignocerate + 0.002 Nervonic Acid + 0.002 9Z,12Z,15Z,18Z-Tetracosatetraenoic Acid + 0.002 6Z,9Z,12Z,15Z,18Z-Tetracosapentaenoic Acid + 0.002 9Z,12Z,15Z,18Z,21Z-Tetracosapentaenoic Acid + 0.002 6Z,9Z,12Z,15Z,18Z,21Z-Tetracosahexaenoic Acid + 0.002 Cerotic Acid + 0.002 Docosanoic Acid + 0.002 11-Cis-Eicosenoate + 0.002 13-Docosenoate + 0.002 Tridecanoic Acid + 0.002 7Z-Tetradecenoic Acid + 0.002 5Z-Tetradecenoic Acid + 0.002 7Z-Hexadecenoic Acid + 0.002 10Z-Heptadecenoic Acid + 0.002 9Z-Heptadecenoic Acid + 0.002 13Z-Octadecenoic Acid + 0.002 7Z-Octadecenoic Acid + 0.002 Nonadecanoic Acid + 0.002 13Z-Eicosenoic Acid + 0.002 9Z-Eicosenoic Acid + 0.002 8Z,11Z-Eicosadienoic Acid + 0.002 5Z,8Z,11Z-Eicosatrienoic Acid + 0.002 Heneicosanoic Acid + 0.002 11Z-Docosenoic Acid + 0.002 Tricosanoic Acid + 0.002 17Z-Hexacosenoic Acid + 0.002 11Z,14Z,17Z-Eicosatrienoic Acid + 0.002 13Z,16Z,19Z-Docosatrienoic Acid + 0.002 10Z,13Z,16Z,19Z-Docosatetraenoic Acid + 0.002 12Z,15Z,18Z,21Z-Tetracosatetraenoic Acid + 0.002 11Z,14Z-Eicosadienoic Acid + 0.002 13Z,16Z-Docosadienoic Acid + 0.002 10Z,13Z,16Z-Docosatriynoic Acid  (cytoplasm)
   Evidence: PMID 16137923

17. HMR_0031, EC 2.4.1.132
   0.0024 1-Alkyl 2-Acylglycerol 3-Phosphocholine + 0.0008 1-Alkenyl 2-Acylglycerol 3-Phosphoethanolamine Plasmalogen + 0.0016 1-Phosphatidyl-1D-Myo-Inositol + 0.19 Diglyceride + 0.0092 Phosphatidylcholine + 0.0034 Phosphatidylethanolamine + 0.005 Cholesterol + 0.0006 1-Acyl-Sn-Glycero-3-Phosphocholine + 0.0002 Phosphatidylserine + 0.0004 Sphingomyelin + 0.34 Cholesterol Ester + 0.005 Fatty-Acid-Ld-Tg1-Pool + 0.44 Triacylglycerol-Ld-Pool + 0.0014 1-Acyl-Sn-Glycero-3-Phosphoethanolamine -> Lipid-Droplet  (cytoplasm)
   Genes: PLIN3 or FITM1 or PLIN2 or PLIN4 or PLIN1 or BSCL2 or CIDEA or FITM2

18. HMR_0032, EC 2.4.1.257
   Lipid-Droplet -> 0.0024 1-Alkyl 2-Acylglycerol 3-Phosphocholine + 0.0008 1-Alkenyl 2-Acylglycerol 3-Phosphoethanolamine Plasmalogen + 0.0016 1-Phosphatidyl-1D-Myo-Inositol + 0.19 Diglyceride + 0.0092 Phosphatidylcholine + 0.0034 Phosphatidylethanolamine + 0.005 Cholesterol + 0.0006 1-Acyl-Sn-Glycero-3-Phosphocholine + 0.0002 Phosphatidylserine + 0.0004 Sphingomyelin + 0.34 Cholesterol Ester + 0.005 Fatty-Acid-Ld-Tg1-Pool + 0.44 Triacylglycerol-Ld-Pool + 0.0014 1-Acyl-Sn-Glycero-3-Phosphoethanolamine  (cytoplasm)
   Genes: PRKACA or PRKACB or PRKACG or FABP4 or PPP1CA or PPP1CC or PPP1CB

19. HMR Biomass Renal Cancer Reaction (HMR_biomass_Renalcancer), EC 2.5.1.18
   0.16786 L-Glutamate [cytoplasm] + 0.69277 L-Aspartate [cytoplasm] + 0.016414 Phosphatidate [cytoplasm] + 0.11871 L-Alanine [cytoplasm] + 0.012056 L-Asparagine [cytoplasm] + 0.0012056 L-Cysteine [cytoplasm] + 0.19104 L-Glutamine [cytoplasm] + 0.13911 Glycine [cytoplasm] + 0.037096 L-Serine [cytoplasm] + 0.020403 L-Threonine [cytoplasm] + 0.009274 L-Lysine [cytoplasm] + 0.0009274 L-Arginine [cytoplasm] + 0.0018548 L-Methionine [cytoplasm] + 0.0030972 1-Phosphatidyl-1D-Myo-Inositol [cytoplasm] + 0.0031466 Diglyceride [cytoplasm] + 0.017171 Phosphatidylcholine [cytoplasm] + 0.020051 Phosphatidylethanolamine [cytoplasm] + 0.0082708 Cholesterol [cytoplasm] + 0.00057356 Cardiolipin [cytoplasm] + 0.007581 DNA [nucleus] + 0.028749 L-Histidine [cytoplasm] + 0.0055644 L-Tyrosine [cytoplasm] + 0.0037096 L-Isoleucine [cytoplasm] + 0.011129 L-Leucine [cytoplasm] + 0.0012642 1-Acyl-Sn-Glycero-3-Phosphocholine [cytoplasm] + 0.0038601 Monoacylglycerol 2 [cytoplasm] + 0.0009274 L-Tryptophan [cytoplasm] + 0.0037096 L-Phenylalanine [cytoplasm] + 0.017992 L-Proline [cytoplasm] + 0.005891 Phosphatidylserine [cytoplasm] + 0.0024143 Sphingomyelin [cytoplasm] + 0.012056 L-Valine [cytoplasm] + 0.0065713 Cholesterol Ester [endoplasmic_reticulum] + 0.027482 Triacylglycerol-Ld-Pool [cytoplasm] + 0.0308145 RNA [cytoplasm] + 0.26551 Glycogen [cytoplasm] + 0.001 Cofactors And Vitamins [cytoplasm] -> Biomass [cytoplasm]

20. Generic Human Biomass Reaction (biomass_reaction)
   20.6508 H2O [cytoplasm] + 20.7045 ATP [cytoplasm] + 0.385872 L-Glutamate [cytoplasm] + 0.352607 L-Aspartate [cytoplasm] + 0.036117 GTP [cytoplasm] + 0.505626 L-Alanine [cytoplasm] + 0.279425 L-Asparagine [cytoplasm] + 0.046571 L-Cysteine [cytoplasm] + 0.325996 L-Glutamine [cytoplasm] + 0.538891 Glycine [cytoplasm] + 0.392525 L-Serine [cytoplasm] + 0.31269 L-Threonine [cytoplasm] + 0.592114 L-Lysine [cytoplasm] + 0.35926 L-Arginine [cytoplasm] + 0.153018 L-Methionine [cytoplasm] + 0.023315 1-Phosphatidyl-1D-Myo-Inositol [cytoplasm] + 0.039036 Cytidine-5'-Triphosphate [cytoplasm] + 0.154463 Phosphatidylcholine [cytoplasm] + 0.055374 Phosphatidylethanolamine [cytoplasm] + 0.020401 Cholesterol [cytoplasm] + 0.002914 Phosphatidylglycerol [cytoplasm] + 0.011658 Cardiolipin [cytoplasm] + 0.009898 Deoxyguanosine-5'-Triphosphate [nucleus] + 0.009442 Deoxycytidine-5'-Triphosphate [nucleus] + 0.013183 Deoxyadenosine Triphosphate [nucleus] + 0.053446 Uridine-5'-TrIphosphate [cytoplasm] + 0.013091 Deoxythymidine-5'-Triphosphate [nucleus] + 0.275194 D-Glucose 6-Phosphate [cytoplasm] + 0.126406 L-Histidine [cytoplasm] + 0.159671 L-Tyrosine [cytoplasm] + 0.286078 L-Isoleucine [cytoplasm] + 0.545544 L-Leucine [cytoplasm] + 0.013306 L-Tryptophan [cytoplasm] + 0.259466 L-Phenylalanine [cytoplasm] + 0.412484 L-Proline [cytoplasm] + 0.005829 Phosphatidylserine [cytoplasm] + 0.017486 Sphingomyelin [cytoplasm] + 0.352607 L-Valine [cytoplasm] -> 20.6508 H+ [cytoplasm] + 20.6508 ADP [cytoplasm] + 20.6508 Orthophosphate [cytoplasm]

21. Biomass maintenance reaction without replication precursors (biomass_maintenance)
   20.6508 H2O + 20.7045 ATP + 0.38587 L-Glutamate + 0.35261 L-Aspartate + 0.036117 GTP + 0.50563 L-Alanine + 0.27942 L-Asparagine + 0.046571 L-Cysteine + 0.326 L-Glutamine + 0.53889 Glycine + 0.39253 L-Serine + 0.31269 L-Threonine + 0.59211 L-Lysine + 0.35926 L-Arginine + 0.15302 L-Methionine + 0.023315 1-Phosphatidyl-1D-Myo-Inositol + 0.039036 Cytidine-5'-Triphosphate + 0.15446 Phosphatidylcholine + 0.055374 Phosphatidylethanolamine + 0.020401 Cholesterol + 0.002914 Phosphatidylglycerol + 0.011658 Cardiolipin + 0.053446 Uridine-5'-TrIphosphate + 0.27519 D-Glucose 6-Phosphate + 0.12641 L-Histidine + 0.15967 L-Tyrosine + 0.28608 L-Isoleucine + 0.54554 L-Leucine + 0.013306 L-Tryptophan + 0.25947 L-Phenylalanine + 0.41248 L-Proline + 0.005829 Phosphatidylserine + 0.017486 Sphingomyelin + 0.35261 L-Valine -> 20.6508 H+ + 20.6508 ADP + 20.6508 Orthophosphate  (cytoplasm)

22. Biomass maintenance reaction without replication, transcription, and translation precursors (biomass_maintenance_noTrTr)
   20.6508 H2O + 20.7045 ATP + 0.023315 1-Phosphatidyl-1D-Myo-Inositol + 0.15446 Phosphatidylcholine + 0.055374 Phosphatidylethanolamine + 0.020401 Cholesterol + 0.002914 Phosphatidylglycerol + 0.011658 Cardiolipin + 0.27519 D-Glucose 6-Phosphate + 0.005829 Phosphatidylserine + 0.017486 Sphingomyelin -> 20.6508 H+ + 20.6508 ADP + 20.6508 Orthophosphate  (cytoplasm)

23. Biomass_Components (biomass_components), EC 2.4.1.131
   L-Glutamate [cytoplasm] + L-Aspartate [cytoplasm] + Phosphatidate [cytoplasm] + L-Alanine [cytoplasm] + L-Asparagine [cytoplasm] + L-Cysteine [cytoplasm] + L-Glutamine [cytoplasm] + Glycine [cytoplasm] + L-Serine [cytoplasm] + L-Threonine [cytoplasm] + L-Lysine [cytoplasm] + L-Arginine [cytoplasm] + L-Methionine [cytoplasm] + 1-Phosphatidyl-1D-Myo-Inositol [cytoplasm] + Cholesterol [cytoplasm] + Cardiolipin [cytoplasm] + DNA [nucleus] + DNA 5-Methylcytosine [nucleus] + L-Histidine [cytoplasm] + L-Tyrosine [cytoplasm] + L-Isoleucine [cytoplasm] + L-Leucine [cytoplasm] + L-Tryptophan [cytoplasm] + L-Phenylalanine [cytoplasm] + L-Proline [cytoplasm] + Sphingomyelin [cytoplasm] + L-Valine [cytoplasm] + Cholesterol Ester [endoplasmic_reticulum] + RNA [cytoplasm] + Glycogen [cytoplasm] + Cofactors And Vitamins [cytoplasm] + Lipid-Droplet [cytoplasm] ->

24. HMR_0011
   0.5 Fatty-Acid-Chylomicron-Pool + 0.5 Fatty-Acid-VLDL-Pool -> Fatty-Acid-Uptake-Pool  (extracellular)

25. HMR_0012
   Fatty-Acid-Uptake-Pool -> 0.0001 Adrenic Acid + 0.0082 Arachidonate + 0.0001 Arachidic Acid + 0.0001 Docosapentaenoic Acid + 0.0041 Cervonic Acid, C22:6 N-3 + 0.0001 (4Z,7Z,10Z,13Z,16Z)-Docosa-4,7,10,13,16-Pentaenoic Acid + 0.002 Dihomo-Gamma-Linolenate + 0.0001 Omega-3-Arachidonic Acid + 0.0001 (9E)-Octadecenoic Acid + 0.3015 Hexadecanoate (N-C16:0) + 0.0522 Hexadecenoate (N-C16:1) + 0.0001 Cerotic Acid + 0.0001 Margaric Acid + 0.0001 Lignocerate + 0.0001 Linoelaidic Acid (All Trans C18:2) + 0.1535 Linoleate + 0.0092 Alpha-Linolenate + 0.0001 Gamma-Linolenate + 0.0001 Nervonic Acid + 0.046 Octadecanoate (N-C18:0) + 0.3837 Octadecenoate (N-C18:1) + 0.0001 Pentadecanoic Acid + 0.0001 Stearidonic Acid C18:4, N-3 + 0.0001 6Z,9Z,12Z,15Z,18Z,21Z-Tetracosahexaenoic Acid + 0.0001 9Z,12Z,15Z,18Z,21Z-Tetracosapentaenoic Acid + 0.0001 6Z,9Z,12Z,15Z,18Z-Tetracosapentaenoic Acid + 0.0001 9Z,12Z,15Z,18Z-Tetracosatetraenoic Acid + 0.001 Timnodonic Acid C20:5, N-3 + 0.0338 Tetradecanoic Acid + 0.0001 Vaccenic Acid + 0.0001 13-Docosenoate + 0.0001 Docosanoic Acid + 0.0001 11-Cis-Eicosenoate + 0.0001 9E-Tetradecenoic Acid (N-C14:1) + 0.0001 Dodecanoic Acid + 0.0001 10Z-Heptadecenoic Acid + 0.0001 11Z,14Z-Eicosadienoic Acid + 0.0001 11Z,14Z,17Z-Eicosatrienoic Acid + 0.0001 13Z-Eicosenoic Acid + 0.0001 13Z-Octadecenoic Acid + 0.0001 13Z,16Z-Docosadienoic Acid + 0.0001 7Z-Octadecenoic Acid + 0.0001 7Z-Tetradecenoic Acid + 0.0001 10Z,13Z,16Z,19Z-Docosatetraenoic Acid + 0.0001 10Z,13Z,16Z-Docosatriynoic Acid + 0.0001 12Z,15Z,18Z,21Z-Tetracosatetraenoic Acid + 0.0001 13Z,16Z,19Z-Docosatrienoic Acid + 0.0001 7Z-Hexadecenoic Acid + 0.0001 8Z,11Z-Eicosadienoic Acid + 0.0001 9Z-Eicosenoic Acid + 0.0001 9Z-Heptadecenoic Acid + 0.0001 11Z-Docosenoic Acid + 0.0001 Heneicosanoic Acid + 0.0001 5Z,8Z,11Z-Eicosatrienoic Acid + 0.0001 Nonadecanoic Acid + 0.0001 5Z-Tetradecenoic Acid + 0.0001 Tricosanoic Acid + 0.0001 Tridecanoic Acid + 0.0001 17Z-Hexacosenoic Acid  (extracellular)

26. Lipoprotein Lipase (HMR_0013), EC 3.1.1.34
   HDL (High-Density Lipoprotein) -> 20 Cholesterol + 160 Cholesterol Ester + HDL-Remnant (High-Density Lipoprotein)  (extracellular)
   Genes: LPL

27. Lipoprotein Lipase (HMR_0014), EC 3.1.1.34
   LDL (Low-Density Lipoprotein) -> 680 Cholesterol + 1515 Cholesterol Ester + LDL-Remnant (Low-Density Lipoprotein)  (extracellular)
   Genes: LPL

28. HMR_0477, EC 2.3.1.15
   0.25 Phosphatidylcholine + 0.25 Phosphatidylethanolamine + 0.5 Bile-Pc-Pool -> Phospholipids-Extracellular-Pool  (extracellular)

29. HMR_0545, EC 4.1.1.65
   0.0008 Adrenoyl Coenzyme A + 0.0001 Arachidoyl Coenzyme A + 0.0544 Arachidonoyl Coenzyme A + 0.27 Palmitoyl Coenzyme A (N-C16:0 Coenzyme A) + 0.0001 Palmitoleyl Coenzyme A + 0.0174 Myristoyl Coenzyme A + 0.0031 Alpha-Linolenoyl Coenzyme A + 0.0048 Gamma-Linolenoyl Coenzyme A + 0.0024 Stearidonoyl Coenzyme A + 0.0091 Dihomo-Gamma-Linolenyl Coenzyme A + 0.0068 Eicosa-5,8,11,14,17-All-Cis-Pentaenoyl Coenzyme A + 0.16 Linoleic Coenzyme A + 0.0053 Docosa-7,10,13,16,19-All-Cis-Pentaenoyl Coenzyme A + 0.0008 (4Z,7Z,10Z,13Z,16Z)-Docosapentaenoyl Coenzyme A + 0.0268 Cervonyl Coenzyme A + 0.118 Stearoyl Coenzyme A (N-C18:0 Coenzyme A) + 0.2632 Octadecenoyl Coenzyme A (N-C18:1 Coenzyme A) + 0.0001 (6Z,9Z)-Octadecadienoyl Coenzyme A + 0.0001 Cis-15-Tetracosenoyl Coenzyme A + 0.0001 Tetracosanoyl Coenzyme A + 0.0001 Hexacosanoyl Coenzyme A + 0.0001 (8Z,11Z,14Z,17Z)-Eicosatetraenoyl Coenzyme A + 0.0001 Tetracosa-6,9,12,15,18-All-Cis-Pentaenoyl Coenzyme A + 0.0001 (9Z,12Z,15Z,18Z,21Z)-Tetracosapentaenoyl Coenzyme A + 0.0001 (9Z,12Z,15Z,18Z)-Tetracosatetraenoyl Coenzyme A + 0.0001 Tetracosa-6,9,12,15,18,21-All-Cis-Hexaenoyl Coenzyme A + 0.0001 Pentadecanoyl Coenzyme A + 0.0001 Heptadecanoyl Coenzyme A + 0.0001 Lauroyl Coenzyme A + 0.0001 Docosanoyl Coenzyme A + 0.0001 (11Z,14Z)-Icosadienoyl Coenzyme A + 0.0001 10Z,13Z,16Z-Docosatrienoyl Coenzyme A + 0.0001 10Z,13Z,16Z,19Z-Docosatetraenoyl Coenzyme A + 0.0001 12Z,15Z,18Z,21Z-Tetracosatetraenoyl Coenzyme A + 0.0001 11Z-Eicosenoyl Coenzyme A + 0.0001 Docosenoyl Coenzyme A + 0.0001 Tridecanoyl Coenzyme A + 0.0001 9E-Tetradecenoyl Coenzyme A + 0.0001 Cis-Myrist-7-Enoyl Coenzyme A + 0.0001 5Z-Tetradecenoyl Coenzyme A + 0.0288 7Z-Hexadecenoyl Coenzyme A + 0.0001 10Z-Heptadecenoyl Coenzyme A + 0.0001 9Z-Heptadecenoyl Coenzyme A + 0.0001 13Z-Octadecenoyl Coenzyme A + 0.0241 11Z-Octadecenoyl Coenzyme A + 0.0001 9E-Octadecenoic Acid + 0.0001 7Z-Octadecenoyl Coenzyme A + 0.0001 Nonadecanoyl Coenzyme A + 0.0001 13Z-Eicosenoyl Coenzyme A + 0.0001 9Z-Eicosenoyl Coenzyme A + 0.0001 8Z,11Z-Eicosadienoyl Coenzyme A + 0.0001 5Z,8Z,11Z-Eicosatrienoyl Coenzyme A + 0.0001 Heneicosanoyl Coenzyme A + 0.0001 11Z-Docosenoyl Coenzyme A + 0.0001 Tricosanoyl Coenzyme A + 0.0001 17Z-Hexacosenoyl Coenzyme A + 0.0001 11Z,14Z,17Z-Eicosatrienoyl Coenzyme A + 0.0001 13Z,16Z,19Z-Docosatrienoyl Coenzyme A + 0.0001 13Z,16Z-Docosadienoyl Coenzyme A -> Acyl Coenzyme A-Cl-Pool  (cytoplasm)
   Evidence: PMID 1550861

30. HMR_0546, EC 3.1.4.4
   0.0032 Adrenoyl Coenzyme A + 0.0001 Arachidoyl Coenzyme A + 0.0521 Arachidonoyl Coenzyme A + 0.12 Palmitoyl Coenzyme A (N-C16:0 Coenzyme A) + 0.0001 Palmitoleyl Coenzyme A + 0.0024 Myristoyl Coenzyme A + 0.0119 Alpha-Linolenoyl Coenzyme A + 0.003 Gamma-Linolenoyl Coenzyme A + 0.0025 Stearidonoyl Coenzyme A + 0.0023 Dihomo-Gamma-Linolenyl Coenzyme A + 0.0003 Eicosa-5,8,11,14,17-All-Cis-Pentaenoyl Coenzyme A + 0.281 Linoleic Coenzyme A + 0.0018 Docosa-7,10,13,16,19-All-Cis-Pentaenoyl Coenzyme A + 0.0016 (4Z,7Z,10Z,13Z,16Z)-Docosapentaenoyl Coenzyme A + 0.0081 Cervonyl Coenzyme A + 0.0384 Stearoyl Coenzyme A (N-C18:0 Coenzyme A) + 0.4226 Octadecenoyl Coenzyme A (N-C18:1 Coenzyme A) + 0.0001 (6Z,9Z)-Octadecadienoyl Coenzyme A + 0.0001 Cis-15-Tetracosenoyl Coenzyme A + 0.0001 Tetracosanoyl Coenzyme A + 0.0001 Hexacosanoyl Coenzyme A + 0.0001 (8Z,11Z,14Z,17Z)-Eicosatetraenoyl Coenzyme A + 0.0001 Tetracosa-6,9,12,15,18-All-Cis-Pentaenoyl Coenzyme A + 0.0001 (9Z,12Z,15Z,18Z,21Z)-Tetracosapentaenoyl Coenzyme A + 0.0001 (9Z,12Z,15Z,18Z)-Tetracosatetraenoyl Coenzyme A + 0.0001 Tetracosa-6,9,12,15,18,21-All-Cis-Hexaenoyl Coenzyme A + 0.0001 Pentadecanoyl Coenzyme A + 0.0001 Heptadecanoyl Coenzyme A + 0.0001 Lauroyl Coenzyme A + 0.0001 Docosanoyl Coenzyme A + 0.0001 (11Z,14Z)-Icosadienoyl Coenzyme A + 0.0001 10Z,13Z,16Z-Docosatrienoyl Coenzyme A + 0.0001 10Z,13Z,16Z,19Z-Docosatetraenoyl Coenzyme A + 0.0001 12Z,15Z,18Z,21Z-Tetracosatetraenoyl Coenzyme A + 0.0001 11Z-Eicosenoyl Coenzyme A + 0.0001 Docosenoyl Coenzyme A + 0.0001 Tridecanoyl Coenzyme A + 0.0001 9E-Tetradecenoyl Coenzyme A + 0.0001 Cis-Myrist-7-Enoyl Coenzyme A + 0.0001 5Z-Tetradecenoyl Coenzyme A + 0.0229 7Z-Hexadecenoyl Coenzyme A + 0.0001 10Z-Heptadecenoyl Coenzyme A + 0.0001 9Z-Heptadecenoyl Coenzyme A + 0.0001 13Z-Octadecenoyl Coenzyme A + 0.0217 11Z-Octadecenoyl Coenzyme A + 0.0001 9E-Octadecenoic Acid + 0.0001 7Z-Octadecenoyl Coenzyme A + 0.0001 Nonadecanoyl Coenzyme A + 0.0001 13Z-Eicosenoyl Coenzyme A + 0.0001 9Z-Eicosenoyl Coenzyme A + 0.0001 8Z,11Z-Eicosadienoyl Coenzyme A + 0.0001 5Z,8Z,11Z-Eicosatrienoyl Coenzyme A + 0.0001 Heneicosanoyl Coenzyme A + 0.0001 11Z-Docosenoyl Coenzyme A + 0.0001 Tricosanoyl Coenzyme A + 0.0001 17Z-Hexacosenoyl Coenzyme A + 0.0001 11Z,14Z,17Z-Eicosatrienoyl Coenzyme A + 0.0001 13Z,16Z,19Z-Docosatrienoyl Coenzyme A + 0.0001 13Z,16Z-Docosadienoyl Coenzyme A -> Acyl Coenzyme A-Ld-Tg2-Pool  (cytoplasm)
   Evidence: PMID 16137923

31. HMR_0547, EC 3.1.1.4
   0.0022 Adrenoyl Coenzyme A + 0.0001 Arachidoyl Coenzyme A + 0.0264 Arachidonoyl Coenzyme A + 0.0849 Palmitoyl Coenzyme A (N-C16:0 Coenzyme A) + 0.0001 Palmitoleyl Coenzyme A + 0.003 Myristoyl Coenzyme A + 0.0023 Alpha-Linolenoyl Coenzyme A + 0.0081 Gamma-Linolenoyl Coenzyme A + 0.0026 Stearidonoyl Coenzyme A + 0.0141 Dihomo-Gamma-Linolenyl Coenzyme A + 0.0035 Eicosa-5,8,11,14,17-All-Cis-Pentaenoyl Coenzyme A + 0.278 Linoleic Coenzyme A + 0.0038 Docosa-7,10,13,16,19-All-Cis-Pentaenoyl Coenzyme A + 0.0011 (4Z,7Z,10Z,13Z,16Z)-Docosapentaenoyl Coenzyme A + 0.0221 Cervonyl Coenzyme A + 0.0584 Stearoyl Coenzyme A (N-C18:0 Coenzyme A) + 0.4519 Octadecenoyl Coenzyme A (N-C18:1 Coenzyme A) + 0.0001 (6Z,9Z)-Octadecadienoyl Coenzyme A + 0.0001 Cis-15-Tetracosenoyl Coenzyme A + 0.0001 Tetracosanoyl Coenzyme A + 0.0001 Hexacosanoyl Coenzyme A + 0.0001 (8Z,11Z,14Z,17Z)-Eicosatetraenoyl Coenzyme A + 0.0001 Tetracosa-6,9,12,15,18-All-Cis-Pentaenoyl Coenzyme A + 0.0001 (9Z,12Z,15Z,18Z,21Z)-Tetracosapentaenoyl Coenzyme A + 0.0001 (9Z,12Z,15Z,18Z)-Tetracosatetraenoyl Coenzyme A + 0.0001 Tetracosa-6,9,12,15,18,21-All-Cis-Hexaenoyl Coenzyme A + 0.0001 Pentadecanoyl Coenzyme A + 0.0001 Heptadecanoyl Coenzyme A + 0.0001 Lauroyl Coenzyme A + 0.0001 Docosanoyl Coenzyme A + 0.0001 (11Z,14Z)-Icosadienoyl Coenzyme A + 0.0001 10Z,13Z,16Z-Docosatrienoyl Coenzyme A + 0.0001 10Z,13Z,16Z,19Z-Docosatetraenoyl Coenzyme A + 0.0001 12Z,15Z,18Z,21Z-Tetracosatetraenoyl Coenzyme A + 0.0001 11Z-Eicosenoyl Coenzyme A + 0.0001 Docosenoyl Coenzyme A + 0.0001 Tridecanoyl Coenzyme A + 0.0001 9E-Tetradecenoyl Coenzyme A + 0.0001 Cis-Myrist-7-Enoyl Coenzyme A + 0.0001 5Z-Tetradecenoyl Coenzyme A + 0.014 7Z-Hexadecenoyl Coenzyme A + 0.0001 10Z-Heptadecenoyl Coenzyme A + 0.0001 9Z-Heptadecenoyl Coenzyme A + 0.0001 13Z-Octadecenoyl Coenzyme A + 0.0194 11Z-Octadecenoyl Coenzyme A + 0.0001 9E-Octadecenoic Acid + 0.0001 7Z-Octadecenoyl Coenzyme A + 0.0001 Nonadecanoyl Coenzyme A + 0.0001 13Z-Eicosenoyl Coenzyme A + 0.0001 9Z-Eicosenoyl Coenzyme A + 0.0001 8Z,11Z-Eicosadienoyl Coenzyme A + 0.0001 5Z,8Z,11Z-Eicosatrienoyl Coenzyme A + 0.0001 Heneicosanoyl Coenzyme A + 0.0001 11Z-Docosenoyl Coenzyme A + 0.0001 Tricosanoyl Coenzyme A + 0.0001 17Z-Hexacosenoyl Coenzyme A + 0.0001 11Z,14Z,17Z-Eicosatrienoyl Coenzyme A + 0.0001 13Z,16Z,19Z-Docosatrienoyl Coenzyme A + 0.0001 13Z,16Z-Docosadienoyl Coenzyme A -> Acyl Coenzyme A-Ld-Tg3-Pool  (cytoplasm)
   Evidence: PMID 16137924

32. HMR_0548, EC 2.3.1.23
   0.0011 Adrenoyl Coenzyme A + 0.0005 Arachidoyl Coenzyme A + 0.0709 Arachidonoyl Coenzyme A + 0.2781 Palmitoyl Coenzyme A (N-C16:0 Coenzyme A) + 0.0005 Palmitoleyl Coenzyme A + 0.0054 Myristoyl Coenzyme A + 0.0047 Alpha-Linolenoyl Coenzyme A + 0.0036 Gamma-Linolenoyl Coenzyme A + 0.0026 Stearidonoyl Coenzyme A + 0.0228 Dihomo-Gamma-Linolenyl Coenzyme A + 0.0109 Eicosa-5,8,11,14,17-All-Cis-Pentaenoyl Coenzyme A + 0.2479 Linoleic Coenzyme A + 0.0056 Docosa-7,10,13,16,19-All-Cis-Pentaenoyl Coenzyme A + 0.0039 (4Z,7Z,10Z,13Z,16Z)-Docosapentaenoyl Coenzyme A + 0.0252 Cervonyl Coenzyme A + 0.1271 Stearoyl Coenzyme A (N-C18:0 Coenzyme A) + 0.1143 Octadecenoyl Coenzyme A (N-C18:1 Coenzyme A) + 0.0005 (6Z,9Z)-Octadecadienoyl Coenzyme A + 0.0005 Cis-15-Tetracosenoyl Coenzyme A + 0.0005 Tetracosanoyl Coenzyme A + 0.0005 Hexacosanoyl Coenzyme A + 0.0178 (8Z,11Z,14Z,17Z)-Eicosatetraenoyl Coenzyme A + 0.0005 Tetracosa-6,9,12,15,18-All-Cis-Pentaenoyl Coenzyme A + 0.0005 (9Z,12Z,15Z,18Z,21Z)-Tetracosapentaenoyl Coenzyme A + 0.0005 (9Z,12Z,15Z,18Z)-Tetracosatetraenoyl Coenzyme A + 0.0005 Tetracosa-6,9,12,15,18,21-All-Cis-Hexaenoyl Coenzyme A + 0.0005 Pentadecanoyl Coenzyme A + 0.0005 Heptadecanoyl Coenzyme A + 0.0005 Lauroyl Coenzyme A + 0.0005 Docosanoyl Coenzyme A + 0.0005 (11Z,14Z)-Icosadienoyl Coenzyme A + 0.0005 10Z,13Z,16Z-Docosatrienoyl Coenzyme A + 0.0005 10Z,13Z,16Z,19Z-Docosatetraenoyl Coenzyme A + 0.0005 12Z,15Z,18Z,21Z-Tetracosatetraenoyl Coenzyme A + 0.0005 11Z-Eicosenoyl Coenzyme A + 0.0005 Docosenoyl Coenzyme A + 0.0005 Tridecanoyl Coenzyme A + 0.0005 9E-Tetradecenoyl Coenzyme A + 0.0005 Cis-Myrist-7-Enoyl Coenzyme A + 0.0005 5Z-Tetradecenoyl Coenzyme A + 0.0105 7Z-Hexadecenoyl Coenzyme A + 0.0005 10Z-Heptadecenoyl Coenzyme A + 0.0005 9Z-Heptadecenoyl Coenzyme A + 0.0005 13Z-Octadecenoyl Coenzyme A + 0.0271 11Z-Octadecenoyl Coenzyme A + 0.0005 9E-Octadecenoic Acid + 0.0005 7Z-Octadecenoyl Coenzyme A + 0.0005 Nonadecanoyl Coenzyme A + 0.0005 13Z-Eicosenoyl Coenzyme A + 0.0005 9Z-Eicosenoyl Coenzyme A + 0.0005 8Z,11Z-Eicosadienoyl Coenzyme A + 0.0005 5Z,8Z,11Z-Eicosatrienoyl Coenzyme A + 0.0005 Heneicosanoyl Coenzyme A + 0.0005 11Z-Docosenoyl Coenzyme A + 0.0005 Tricosanoyl Coenzyme A + 0.0005 17Z-Hexacosenoyl Coenzyme A + 0.0005 11Z,14Z,17Z-Eicosatrienoyl Coenzyme A + 0.0005 13Z,16Z,19Z-Docosatrienoyl Coenzyme A + 0.0005 13Z,16Z-Docosadienoyl Coenzyme A -> Acyl Coenzyme A-Ld-Pc-Pool  (cytoplasm)
   Evidence: PMID 16137925

33. HMR_0549, EC 3.1.1.5
   0.0007 Adrenoyl Coenzyme A + 0.0005 Arachidoyl Coenzyme A + 0.2125 Arachidonoyl Coenzyme A + 0.1243 Palmitoyl Coenzyme A (N-C16:0 Coenzyme A) + 0.0005 Palmitoleyl Coenzyme A + 0.0319 Myristoyl Coenzyme A + 0.0166 Alpha-Linolenoyl Coenzyme A + 0.0011 Gamma-Linolenoyl Coenzyme A + 0.0025 Stearidonoyl Coenzyme A + 0.0411 Dihomo-Gamma-Linolenyl Coenzyme A + 0.0221 Eicosa-5,8,11,14,17-All-Cis-Pentaenoyl Coenzyme A + 0.1312 Linoleic Coenzyme A + 0.0067 Docosa-7,10,13,16,19-All-Cis-Pentaenoyl Coenzyme A + 0.0052 (4Z,7Z,10Z,13Z,16Z)-Docosapentaenoyl Coenzyme A + 0.0459 Cervonyl Coenzyme A + 0.1983 Stearoyl Coenzyme A (N-C18:0 Coenzyme A) + 0.0619 Octadecenoyl Coenzyme A (N-C18:1 Coenzyme A) + 0.0005 (6Z,9Z)-Octadecadienoyl Coenzyme A + 0.0005 Cis-15-Tetracosenoyl Coenzyme A + 0.0005 Tetracosanoyl Coenzyme A + 0.0005 Hexacosanoyl Coenzyme A + 0.0163 (8Z,11Z,14Z,17Z)-Eicosatetraenoyl Coenzyme A + 0.0005 Tetracosa-6,9,12,15,18-All-Cis-Pentaenoyl Coenzyme A + 0.0005 (9Z,12Z,15Z,18Z,21Z)-Tetracosapentaenoyl Coenzyme A + 0.0005 (9Z,12Z,15Z,18Z)-Tetracosatetraenoyl Coenzyme A + 0.0005 Tetracosa-6,9,12,15,18,21-All-Cis-Hexaenoyl Coenzyme A + 0.0005 Pentadecanoyl Coenzyme A + 0.0005 Heptadecanoyl Coenzyme A + 0.0005 Lauroyl Coenzyme A + 0.0005 Docosanoyl Coenzyme A + 0.0005 (11Z,14Z)-Icosadienoyl Coenzyme A + 0.0005 10Z,13Z,16Z-Docosatrienoyl Coenzyme A + 0.0005 10Z,13Z,16Z,19Z-Docosatetraenoyl Coenzyme A + 0.0005 12Z,15Z,18Z,21Z-Tetracosatetraenoyl Coenzyme A + 0.0005 11Z-Eicosenoyl Coenzyme A + 0.0005 Docosenoyl Coenzyme A + 0.0005 Tridecanoyl Coenzyme A + 0.0005 9E-Tetradecenoyl Coenzyme A + 0.0005 Cis-Myrist-7-Enoyl Coenzyme A + 0.0005 5Z-Tetradecenoyl Coenzyme A + 0.0327 7Z-Hexadecenoyl Coenzyme A + 0.0005 10Z-Heptadecenoyl Coenzyme A + 0.0005 9Z-Heptadecenoyl Coenzyme A + 0.0005 13Z-Octadecenoyl Coenzyme A + 0.0285 11Z-Octadecenoyl Coenzyme A + 0.0005 9E-Octadecenoic Acid + 0.0005 7Z-Octadecenoyl Coenzyme A + 0.0005 Nonadecanoyl Coenzyme A + 0.0005 13Z-Eicosenoyl Coenzyme A + 0.0005 9Z-Eicosenoyl Coenzyme A + 0.0005 8Z,11Z-Eicosadienoyl Coenzyme A + 0.0005 5Z,8Z,11Z-Eicosatrienoyl Coenzyme A + 0.0005 Heneicosanoyl Coenzyme A + 0.0005 11Z-Docosenoyl Coenzyme A + 0.0005 Tricosanoyl Coenzyme A + 0.0005 17Z-Hexacosenoyl Coenzyme A + 0.0005 11Z,14Z,17Z-Eicosatrienoyl Coenzyme A + 0.0005 13Z,16Z,19Z-Docosatrienoyl Coenzyme A + 0.0005 13Z,16Z-Docosadienoyl Coenzyme A -> Acyl Coenzyme A-Ld-Pe-Pool  (cytoplasm)
   Evidence: PMID 16137926

34. HMR_0550, EC 2.3.1.43
   0.0043 Adrenoyl Coenzyme A + 0.0005 Arachidoyl Coenzyme A + 0.2005 Arachidonoyl Coenzyme A + 0.0337 Palmitoyl Coenzyme A (N-C16:0 Coenzyme A) + 0.0005 Palmitoleyl Coenzyme A + 0.0055 Myristoyl Coenzyme A + 0.0035 Alpha-Linolenoyl Coenzyme A + 0.0011 Gamma-Linolenoyl Coenzyme A + 0.0025 Stearidonoyl Coenzyme A + 0.0089 Dihomo-Gamma-Linolenyl Coenzyme A + 0.0286 Eicosa-5,8,11,14,17-All-Cis-Pentaenoyl Coenzyme A + 0.0177 Linoleic Coenzyme A + 0.0329 Docosa-7,10,13,16,19-All-Cis-Pentaenoyl Coenzyme A + 0.0055 (4Z,7Z,10Z,13Z,16Z)-Docosapentaenoyl Coenzyme A + 0.0931 Cervonyl Coenzyme A + 0.4731 Stearoyl Coenzyme A (N-C18:0 Coenzyme A) + 0.0323 Octadecenoyl Coenzyme A (N-C18:1 Coenzyme A) + 0.0005 (6Z,9Z)-Octadecadienoyl Coenzyme A + 0.0005 Cis-15-Tetracosenoyl Coenzyme A + 0.0005 Tetracosanoyl Coenzyme A + 0.0005 Hexacosanoyl Coenzyme A + 0.0174 (8Z,11Z,14Z,17Z)-Eicosatetraenoyl Coenzyme A + 0.0005 Tetracosa-6,9,12,15,18-All-Cis-Pentaenoyl Coenzyme A + 0.0005 (9Z,12Z,15Z,18Z,21Z)-Tetracosapentaenoyl Coenzyme A + 0.0005 (9Z,12Z,15Z,18Z)-Tetracosatetraenoyl Coenzyme A + 0.0005 Tetracosa-6,9,12,15,18,21-All-Cis-Hexaenoyl Coenzyme A + 0.0005 Pentadecanoyl Coenzyme A + 0.0005 Heptadecanoyl Coenzyme A + 0.0005 Lauroyl Coenzyme A + 0.0005 Docosanoyl Coenzyme A + 0.0005 (11Z,14Z)-Icosadienoyl Coenzyme A + 0.0005 10Z,13Z,16Z-Docosatrienoyl Coenzyme A + 0.0005 10Z,13Z,16Z,19Z-Docosatetraenoyl Coenzyme A + 0.0005 12Z,15Z,18Z,21Z-Tetracosatetraenoyl Coenzyme A + 0.0005 11Z-Eicosenoyl Coenzyme A + 0.0005 Docosenoyl Coenzyme A + 0.0005 Tridecanoyl Coenzyme A + 0.0005 9E-Tetradecenoyl Coenzyme A + 0.0005 Cis-Myrist-7-Enoyl Coenzyme A + 0.0005 5Z-Tetradecenoyl Coenzyme A + 0.0058 7Z-Hexadecenoyl Coenzyme A + 0.0005 10Z-Heptadecenoyl Coenzyme A + 0.0005 9Z-Heptadecenoyl Coenzyme A + 0.0005 13Z-Octadecenoyl Coenzyme A + 0.0131 11Z-Octadecenoyl Coenzyme A + 0.0005 9E-Octadecenoic Acid + 0.0005 7Z-Octadecenoyl Coenzyme A + 0.0005 Nonadecanoyl Coenzyme A + 0.0005 13Z-Eicosenoyl Coenzyme A + 0.0005 9Z-Eicosenoyl Coenzyme A + 0.0005 8Z,11Z-Eicosadienoyl Coenzyme A + 0.0005 5Z,8Z,11Z-Eicosatrienoyl Coenzyme A + 0.0005 Heneicosanoyl Coenzyme A + 0.0005 11Z-Docosenoyl Coenzyme A + 0.0005 Tricosanoyl Coenzyme A + 0.0005 17Z-Hexacosenoyl Coenzyme A + 0.0005 11Z,14Z,17Z-Eicosatrienoyl Coenzyme A + 0.0005 13Z,16Z,19Z-Docosatrienoyl Coenzyme A + 0.0005 13Z,16Z-Docosadienoyl Coenzyme A -> Acyl Coenzyme A-Ld-Ps-Pool  (cytoplasm)
   Evidence: PMID 16137927